Lipopolysaccharide biosynthesis in an organism or community that the file does not name
Subsystem of Longilinea_sp (FreilichLab/Supplementary_methanogenesis), a genome-scale metabolic model of an organism or community that the file does not name. It holds 18 reactions and 2 genes.
The model file names no subsystems; reactions are grouped by the subsystem or pathway that their identifiers have in BiGG, VMH, KEGG or MetaCyc, so a group may be only a fragment of its pathway.

reaction | equation | compartment | EC | gene rule | PMID
rxn02331_c0: phosphoenolpyruvate D arabinose 5 phosphate C 1 carboxyvinyltransferase phosphate hydrolysing 2 carboxy 2 oxoethyl forming | Phosphoenolpyruvate + D-Arabinose5-phosphate + H2O -> Phosphate + H+ + 3-Deoxy-D-manno-octulosonate8-phosphate | cytosol_0 | 2.5.1.55, 4.1.2.16 | - | -
rxn02404_c0: 3-Deoxy-D-manno-octulosonate-8-phosphate 8-phosphohydrolase | 3-Deoxy-D-manno-octulosonate8-phosphate + H2O -> Phosphate + H+ + KDO | cytosol_0 | 3.1.3.45 | fig_6666666_929602_peg_401 | -
rxn02405_c0: CTP:3-deoxy-D-manno-octulosonate cytidylyltransferase | CTP + KDO -> CMP-KDO + PPi | cytosol_0 | 2.7.7.38 | fig_6666666_929602_peg_187 | -
rxn03182_c0: CMP 3 deoxy D manno oct 2 ulosonate lipid IVA 3 deoxy D manno oct 2 ulosonate transferase | CMP-KDO + Lipid IV(A) -> CMP + KDO-lipid IV(A) | cytosol_0 | 2.4.99.12 | - | -
rxn03439_c0: CMP 3 deoxy D manno oct 2 ulosonate KDO lipid IVA 3 deoxy D manno oct 2 ulosonate transferase | CMP-KDO + KDO-lipid IV(A) -> CMP + kdo2-lipid iva | cytosol_0 | 2.4.99.13 | - | -
rxn06865_c0: Endotoxin Synthesis (lauroyl transferase) | Dodecanoyl-ACP + kdo2-lipid iva -> ACP + Lauroyl-KDO2-lipid IV(A) | cytosol_0 | 2.3.1.-, 2.3.1.241 | - | -
rxn06848_c0: Endotoxin Synthesis (myristoyl transferase) | Myristoyl-ACP + Lauroyl-KDO2-lipid IV(A) -> ACP + kdo2-lipid a | cytosol_0 | 2.3.1.- | - | -
rxn03917_c0: D glycero beta D manno heptose 7 phosphate aldose ketose isomerase | Sedoheptulose7-phosphate -> D-Glycero-D-manno-heptose7-phosphate | cytosol_0 | 5.3.1.28 | - | -
rxn03918_c0: ATP D glycero beta D manno heptose 7 phosphate 1 phosphotransferase | D-Glycero-D-manno-heptose7-phosphate + ATP -> ADP + D-Glycero-D-manno-heptose1-7-bisphosphate | cytosol_0 | 2.7.1.167 | - | -
rxn03919_c0: D glycero beta D manno heptose 1 7 bisphosphate 7 phosphohydrolase | H2O + D-Glycero-D-manno-heptose1-7-bisphosphate -> Phosphate + H+ + D-Glycero-D-manno-heptose1-phosphate | cytosol_0 | 3.1.3.82 | - | -
rxn03916_c0: ATP D glycero beta D manno heptose 1 phosphate adenylyltransferase | D-Glycero-D-manno-heptose1-phosphate + ATP -> PPi + ADP-D-glycero-D-manno-heptose | cytosol_0 | 2.7.7.70 | - | -
rxn03511_c0: ADP-D-glycero-D-manno-heptose 6-epimerase | ADP-D-glycero-D-manno-heptose -> ADP-L-glycero-D-manno-heptose | cytosol_0 | 5.1.3.20 | - | -
rxn06729_c0: 3 Hydroxytetradecanoly acyl carrier protein UDP N acetyl glucosamine 3 O 3 hydroxytetradecanoyltransferase | UDP-N-acetylglucosamine + HMA -> ACP + UDP-3-O-(beta-hydroxymyristoyl)-N-acetylglucosamine | cytosol_0 | 2.3.1.129 | - | -
rxn03146_c0: UDP 3 O 3R 3 hydroxymyristoyl N acetylglucosamine amidohydrolase | UDP-3-O-(beta-hydroxymyristoyl)-N-acetylglucosamine + H2O -> Acetate + UDP-3-O-(beta-hydroxymyristoyl)-D-glucosamine | cytosol_0 | 3.5.1.108 | - | -
rxn06723_c0: 3R 3 hydroxymyristoyl acyl carrier protein UDP 3 O 3R 3 hydroxymyristoyl alpha D glucosamine N acetyltransferase | UDP-3-O-(beta-hydroxymyristoyl)-D-glucosamine + HMA -> UDP-2,3-bis(3-hydroxytetradecanoyl)glucosamine + H+ + ACP | cytosol_0 | 2.3.1.191 | - | -
rxn03159_c0: UDP 2 3 bis3 hydroxytetradecanoylglucosamine 2 3 bis 3 hydroxytetradecanoyl alpha D glucosaminyl 1 phosphate 2 3 bis3 hydroxytetradecanoyl glucosaminyltransferase | UDP-2,3-bis(3-hydroxytetradecanoyl)glucosamine + Lipid X -> UDP + Lipid A disaccharide | cytosol_0 | 2.4.1.182 | - | -
rxn03181_c0: ATP 2 3 2 3 tetrakis3 hydroxytetradecanoyl D glucosaminyl beta D 1 6 glucosaminyl alpha phosphate 4 O phosphotransferase | Lipid A disaccharide + ATP -> Lipid IV(A) + ADP | cytosol_0 | 2.7.1.130 | - | -
rxn03130_c0: UDP 2 3 bis3R 3 hydroxymyristoyl alpha D glucosamine 2 3 bis3R 3 hydroxymyristoyl beta D glucosaminyl 1 phosphate phosphohydrolase | UDP-2,3-bis(3-hydroxytetradecanoyl)glucosamine + H2O -> Lipid X + UMP | cytosol_0 | 3.6.1.54 | - | -

Genes: fig_6666666_929602_peg_187, fig_6666666_929602_peg_401